2-Oxocarboxylic acid metabolism - Persicobacter psychrovividus
KEGG pathway ppsv01210
Organism: Persicobacter psychrovividus (Prokaryotes > Bacteria > Bacteroidota > Persicobacter)
The steps and any description are KEGG's general ones. This genome's genes are matched to them by orthology.
Class: Pathway map

Valine/isoleucine biosynthesis, pyruvate => valine / 2-oxobutanoate => isoleucine (module M00019, complete in this genome)
(1) Pyruvate => (S)-2-Acetolactate. (S)-2-Acetolactate + CO2 <=> 2 Pyruvate (R00226, EC 2.2.1.6). Catalysed by acetolactate synthase I/II/III large subunit: ilvB (PEPS_18370); acetolactate synthase I/III small subunit: ilvH (PEPS_18380).
(2) (S)-2-Acetolactate <=> 3-Hydroxy-3-methyl-2-oxobutanoic acid (R05071, EC 1.1.1.86). Catalysed by ketol-acid reductoisomerase: PEPS_18390.
(3) 3-Hydroxy-3-methyl-2-oxobutanoic acid => (R)-2,3-Dihydroxy-3-methylbutanoate. (R)-2,3-Dihydroxy-3-methylbutanoate + NADP+ <=> 3-Hydroxy-3-methyl-2-oxobutanoic acid + NADPH + H+ (R04440, EC 1.1.1.86). Catalysed by ketol-acid reductoisomerase: PEPS_18390.
Alternative to steps 2-3: (S)-2-Acetolactate => (R)-2,3-Dihydroxy-3-methylbutanoate. (R)-2,3-Dihydroxy-3-methylbutanoate + NADP+ <=> (S)-2-Acetolactate + NADPH + H+ (R04439, EC 1.1.1.86). Catalysed by ketol-acid reductoisomerase: PEPS_18390.
(4) (R)-2,3-Dihydroxy-3-methylbutanoate => 3-Methyl-2-oxobutanoic acid. (R)-2,3-Dihydroxy-3-methylbutanoate <=> 3-Methyl-2-oxobutanoic acid + H2O (R04441, EC 4.2.1.9). Catalysed by dihydroxy-acid dehydratase: ilvD (PEPS_18360).
(5) 3-Methyl-2-oxobutanoic acid <=> L-Valine. L-Valine + 2-Oxoglutarate <=> 3-Methyl-2-oxobutanoic acid + L-Glutamate (R01214, EC 2.6.1.42). Catalysed by branched-chain amino acid aminotransferase: ilvK (PEPS_06030), PEPS_15920.
(6) New starting compound: 2-Oxobutanoate => (S)-2-Aceto-2-hydroxybutanoate. Pyruvate + 2-Oxobutanoate <=> (S)-2-Aceto-2-hydroxybutanoate + CO2 (R08648, EC 2.2.1.6). Catalysed by acetolactate synthase I/II/III large subunit: ilvB; acetolactate synthase I/III small subunit: ilvH.
(7) (S)-2-Aceto-2-hydroxybutanoate <=> (R)-3-Hydroxy-3-methyl-2-oxopentanoate (R05069, EC 1.1.1.86). Catalysed by ketol-acid reductoisomerase: PEPS_18390.
(8) (R)-3-Hydroxy-3-methyl-2-oxopentanoate => (R)-2,3-Dihydroxy-3-methylpentanoate. (R)-2,3-Dihydroxy-3-methylpentanoate + NADP+ <=> (R)-3-Hydroxy-3-methyl-2-oxopentanoate + NADPH + H+ (R05068, EC 1.1.1.86). Catalysed by ketol-acid reductoisomerase: PEPS_18390.
(9) (R)-2,3-Dihydroxy-3-methylpentanoate => (S)-3-Methyl-2-oxopentanoic acid. (R)-2,3-Dihydroxy-3-methylpentanoate <=> (S)-3-Methyl-2-oxopentanoic acid + H2O (R05070, EC 4.2.1.9). Catalysed by dihydroxy-acid dehydratase: ilvD.
(10) (S)-3-Methyl-2-oxopentanoic acid <=> L-Isoleucine. L-Isoleucine + 2-Oxoglutarate <=> (S)-3-Methyl-2-oxopentanoic acid + L-Glutamate (R02199, EC 2.6.1.42). Catalysed by branched-chain amino acid aminotransferase: ilvK, PEPS_15920.

Citrate cycle, first carbon oxidation, oxaloacetate => 2-oxoglutarate (module M00010, complete in this genome)
(1) Oxaloacetate + Acetyl-CoA => Citrate. Citrate + CoA <=> Acetyl-CoA + H2O + Oxaloacetate (R00351, EC 2.3.3.1). Catalysed by citrate synthase: gltA (PEPS_37990).
(2) Citrate => Isocitrate. Citrate <=> cis-Aconitate + H2O (R01325, EC 4.2.1.3). Catalysed by aconitate hydratase A / 2-methylisocitrate dehydratase: acnA (PEPS_20870). Then: Isocitrate <=> cis-Aconitate + H2O (R01900, EC 4.2.1.3). Catalysed by aconitate hydratase A / 2-methylisocitrate dehydratase: acnA. Alternatively: Citrate <=> Isocitrate (R01324, EC 4.2.1.3). Catalysed by aconitate hydratase A / 2-methylisocitrate dehydratase: acnA.
(3) Isocitrate => 2-Oxoglutarate. Isocitrate + NADP+ <=> Oxalosuccinate + NADPH + H+ (R01899, EC 1.1.1.42). Catalysed by isocitrate dehydrogenase: icd (PEPS_01020), leuB_1 (PEPS_02410). Then: Oxalosuccinate <=> 2-Oxoglutarate + CO2 (R00268, EC 1.1.1.42). Catalysed by isocitrate dehydrogenase: icd, leuB_1. Alternatively: Isocitrate + NADP+ <=> 2-Oxoglutarate + CO2 + NADPH + H+ (R00267, EC 1.1.1.42). Catalysed by isocitrate dehydrogenase: icd, leuB_1.

Isoleucine biosynthesis, pyruvate => 2-oxobutanoate (module M00535, complete in this genome)
(1) Pyruvate => (R)-2-Methylmalate. Acetyl-CoA + Pyruvate + H2O <=> (R)-2-Methylmalate + CoA (R07399, EC 2.3.3.21). Catalysed by (R)-citramalate synthase: PEPS_38150.
(2) (R)-2-Methylmalate => 2-Methylmaleate. (R)-2-Methylmalate <=> 2-Methylmaleate + H2O (R03896, EC 4.2.1.35). Catalysed by 3-isopropylmalate/(R)-2-methylmalate dehydratase large subunit: leuC (PEPS_08040); 3-isopropylmalate/(R)-2-methylmalate dehydratase small subunit: PEPS_08050.
(3) 2-Methylmaleate => D-erythro-3-Methylmalate. 2-Methylmaleate + H2O <=> D-erythro-3-Methylmalate (R03898, EC 4.2.1.35). Catalysed by 3-isopropylmalate/(R)-2-methylmalate dehydratase large subunit: leuC; 3-isopropylmalate/(R)-2-methylmalate dehydratase small subunit: PEPS_08050.
(4) D-erythro-3-Methylmalate => 2-Oxobutanoate. 2-Oxobutanoate + CO2 + NADH + H+ <=> D-erythro-3-Methylmalate + NAD+ (R00994, EC 1.1.1.85). Catalysed by 3-isopropylmalate dehydrogenase: leuB_2 (PEPS_08060).

Leucine biosynthesis, 2-oxoisovalerate => 2-oxoisocaproate (module M00432, complete in this genome)
(1) 3-Methyl-2-oxobutanoic acid + Acetyl-CoA => alpha-Isopropylmalate. alpha-Isopropylmalate + CoA <=> Acetyl-CoA + 3-Methyl-2-oxobutanoic acid + H2O (R01213, EC 2.3.3.13). Catalysed by 2-isopropylmalate synthase: leuA (PEPS_08030).
(2) alpha-Isopropylmalate => (2R,3S)-3-Isopropylmalate. alpha-Isopropylmalate <=> 2-Isopropylmaleate + H2O (R03968, EC 4.2.1.33). Catalysed by 3-isopropylmalate/(R)-2-methylmalate dehydratase large subunit: leuC; 3-isopropylmalate/(R)-2-methylmalate dehydratase small subunit: PEPS_08050. Then: (2R,3S)-3-Isopropylmalate <=> 2-Isopropylmaleate + H2O (R04001, EC 4.2.1.33). Catalysed by 3-isopropylmalate/(R)-2-methylmalate dehydratase large subunit: leuC; 3-isopropylmalate/(R)-2-methylmalate dehydratase small subunit: PEPS_08050.
(3) (2R,3S)-3-Isopropylmalate => 4-Methyl-2-oxopentanoate. (2R,3S)-3-Isopropylmalate + NAD+ <=> (2S)-2-Isopropyl-3-oxosuccinate + NADH + H+ (R04426, EC 1.1.1.85). Catalysed by 3-isopropylmalate dehydrogenase: leuB_2. Then: 4-Methyl-2-oxopentanoate + CO2 <=> (2S)-2-Isopropyl-3-oxosuccinate (R01652). Non-enzymatic.

Pyruvate oxidation, pyruvate => acetyl-CoA (module M00307, complete in this genome)
(1) Pyruvate + Thiamin diphosphate => 2-(alpha-Hydroxyethyl)thiamine diphosphate. Pyruvate + Thiamin diphosphate <=> 2-(alpha-Hydroxyethyl)thiamine diphosphate + CO2 (R00014, EC 1.2.4.1, 2.2.1.6). Catalysed by pyruvate dehydrogenase E1 component subunit alpha: pdhA (PEPS_02180); pyruvate dehydrogenase E1 component subunit beta: pdhB (PEPS_04420); acetolactate synthase I/II/III large subunit: ilvB; acetolactate synthase I/III small subunit: ilvH.
(2) 2-(alpha-Hydroxyethyl)thiamine diphosphate + Enzyme N6-(lipoyl)lysine <=> [Dihydrolipoyllysine-residue acetyltransferase] S-acetyldihydrolipoyllysine + Thiamin diphosphate (R03270, EC 1.2.4.1). Catalysed by pyruvate dehydrogenase E1 component subunit alpha: pdhA; pyruvate dehydrogenase E1 component subunit beta: pdhB.
(3) [Dihydrolipoyllysine-residue acetyltransferase] S-acetyldihydrolipoyllysine => Acetyl-CoA + Enzyme N6-(dihydrolipoyl)lysine. Acetyl-CoA + Enzyme N6-(dihydrolipoyl)lysine <=> CoA + [Dihydrolipoyllysine-residue acetyltransferase] S-acetyldihydrolipoyllysine (R02569, EC 2.3.1.12). Catalysed by pyruvate dehydrogenase E2 component (dihydrolipoyllysine-residue acetyltransferase): pdhC (PEPS_15250).
Alternative to steps 1-3: Pyruvate => Acetyl-CoA. Pyruvate + CoA + NAD+ <=> Acetyl-CoA + CO2 + NADH + H+ (R00209, EC 1.2.1.104). Catalysed by pyruvate dehydrogenase E1 component subunit alpha: pdhA; pyruvate dehydrogenase E1 component subunit beta: pdhB; dihydrolipoyl dehydrogenase: lpdA1 (PEPS_01190), lpdA2 (PEPS_23780); pyruvate dehydrogenase E2 component (dihydrolipoyllysine-residue acetyltransferase): pdhC. Alternatively: 2 Reduced ferredoxin + Acetyl-CoA + CO2 + 2 H+ <=> 2 Oxidized ferredoxin + Pyruvate + CoA (R01196, EC 1.2.7.1). Catalysed by pyruvate-ferredoxin/flavodoxin oxidoreductase: PEPS_28900. Alternatively: Pyruvate + CoA + Oxidized flavodoxin <=> Acetyl-CoA + CO2 + Reduced flavodoxin (R10866, EC 1.2.8.1). Catalysed by pyruvate-ferredoxin/flavodoxin oxidoreductase: PEPS_28900.
(4) Enzyme N6-(dihydrolipoyl)lysine => Enzyme N6-(lipoyl)lysine. Enzyme N6-(dihydrolipoyl)lysine + NAD+ <=> Enzyme N6-(lipoyl)lysine + NADH + H+ (R07618, EC 1.8.1.4). Catalysed by dihydrolipoyl dehydrogenase: lpdA1, lpdA2.

Ornithine biosynthesis, glutamate => ornithine (module M00028, partly present)
(1) L-Glutamate => N-Acetyl-L-glutamate. Reaction R00259. No gene is listed for this step.
(2) N-Acetyl-L-glutamate => N-Acetyl-L-glutamate 5-phosphate. ATP + N-Acetyl-L-glutamate <=> ADP + N-Acetyl-L-glutamate 5-phosphate (R02649, EC 2.7.2.8). Catalysed by acetylglutamate kinase: argB (PEPS_38470).
(3) N-Acetyl-L-glutamate 5-phosphate => N-Acetyl-L-glutamate 5-semialdehyde. N-Acetyl-L-glutamate 5-semialdehyde + Orthophosphate + NADP+ <=> N-Acetyl-L-glutamate 5-phosphate + NADPH + H+ (R03443, EC 1.2.1.38). Catalysed by N-acetyl-gamma-glutamyl-phosphate reductase: argC (PEPS_38500).
(4) N-Acetyl-L-glutamate 5-semialdehyde => N-Acetylornithine. N-Acetylornithine + 2-Oxoglutarate <=> N-Acetyl-L-glutamate 5-semialdehyde + L-Glutamate (R02283, EC 2.6.1.11). Catalysed by acetylornithine/N-succinyldiaminopimelate aminotransferase: argD_1 (PEPS_09200), argD_2 (PEPS_38490).
(5) N-Acetylornithine => L-Ornithine. N-Acetylornithine + H2O <=> Acetate + L-Ornithine (R00669, EC 3.5.1.16). Catalysed by acetylornithine deacetylase: PEPS_38460.

Further reactions
L-Aspartate => 4-Phospho-L-aspartate. ATP + L-Aspartate <=> ADP + 4-Phospho-L-aspartate (R00480, EC 2.7.2.4). Catalysed by aspartate kinase: PEPS_02150, lysC (PEPS_20470).
4-Phospho-L-aspartate => L-Aspartate 4-semialdehyde. L-Aspartate 4-semialdehyde + Orthophosphate + NADP+ <=> 4-Phospho-L-aspartate + NADPH + H+ (R02291, EC 1.2.1.11). Catalysed by aspartate-semialdehyde dehydrogenase: asd (PEPS_24310).
Links 2-Oxoglutarate + L-Phenylalanine and L-Glutamate + Phenylpyruvate. L-Phenylalanine + 2-Oxoglutarate <=> Phenylpyruvate + L-Glutamate (R00694, EC 2.6.1.1). Catalysed by aspartate aminotransferase: aspC1 (PEPS_03510).
Links 2-Oxoglutarate + L-Tyrosine and L-Glutamate + 3-(4-Hydroxyphenyl)pyruvate. L-Tyrosine + 2-Oxoglutarate <=> 3-(4-Hydroxyphenyl)pyruvate + L-Glutamate (R00734, EC 2.6.1.1). Catalysed by aspartate aminotransferase: aspC1.
2-Oxoglutarate => Succinyl-CoA. 2-Oxoglutarate + CoA + NAD+ <=> Succinyl-CoA + CO2 + NADH + H+ (R08549, EC 1.2.1.105). Catalysed by 2-oxoglutarate dehydrogenase E1 component: sucA (PEPS_01210); dihydrolipoyl dehydrogenase: lpdA1, lpdA2; 2-oxoglutarate dehydrogenase E2 component (dihydrolipoamide succinyltransferase): sucB (PEPS_01200), bfmBB (PEPS_22540).
2-Oxoadipate => Glutaryl-CoA. 2-Oxoadipate + CoA + NAD+ <=> Glutaryl-CoA + CO2 + NADH + H+ (R01933, EC 1.2.1.-). Catalysed by dihydrolipoyl dehydrogenase: lpdA1, lpdA2; 2-oxoglutarate dehydrogenase E2 component (dihydrolipoamide succinyltransferase): sucB, bfmBB.
3-Methyl-2-oxobutanoic acid => 2-Methylpropanoyl-CoA. 3-Methyl-2-oxobutanoic acid + CoA + NAD+ <=> 2-Methylpropanoyl-CoA + CO2 + NADH + H+ (R01210, EC 1.2.1.25). Catalysed by dihydrolipoyl dehydrogenase: lpdA1, lpdA2.
2-Oxobutanoate <=> (S)-2-Aminobutanoate. (S)-2-Aminobutanoate + 2-Oxoglutarate <=> 2-Oxobutanoate + L-Glutamate (R10991, EC 2.6.1.42). Catalysed by branched-chain amino acid aminotransferase: ilvK, PEPS_15920.
(S)-3-Methyl-2-oxopentanoic acid => (S)-2-Methylbutanoyl-CoA. (S)-3-Methyl-2-oxopentanoic acid + CoA + NAD+ <=> (S)-2-Methylbutanoyl-CoA + CO2 + NADH + H+ (R03171, EC 1.2.1.25). Catalysed by dihydrolipoyl dehydrogenase: lpdA1, lpdA2.
Oxaloacetate <=> L-Aspartate. L-Aspartate + 2-Oxoglutarate <=> Oxaloacetate + L-Glutamate (R00355, EC 2.6.1.1). Catalysed by aspartate aminotransferase: aspC1.
alpha-Isopropylmalate => (2R,3S)-3-Isopropylmalate. (2R,3S)-3-Isopropylmalate <=> alpha-Isopropylmalate (R10170, EC 4.2.1.33). Catalysed by 3-isopropylmalate/(R)-2-methylmalate dehydratase large subunit: leuC; 3-isopropylmalate/(R)-2-methylmalate dehydratase small subunit: PEPS_08050.
(2R,3S)-3-Isopropylmalate => 4-Methyl-2-oxopentanoate. (2R,3S)-3-Isopropylmalate + NAD+ <=> 4-Methyl-2-oxopentanoate + CO2 + NADH + H+ (R10052, EC 1.1.1.85). Catalysed by 3-isopropylmalate dehydrogenase: leuB_2.
4-Methyl-2-oxopentanoate <=> L-Leucine. L-Leucine + 2-Oxoglutarate <=> 4-Methyl-2-oxopentanoate + L-Glutamate (R01090, EC 2.6.1.42). Catalysed by branched-chain amino acid aminotransferase: ilvK, PEPS_15920.
4-Methyl-2-oxopentanoate => 3-Methylbutanoyl-CoA. 4-Methyl-2-oxopentanoate + CoA + NAD+ <=> 3-Methylbutanoyl-CoA + CO2 + NADH + H+ (R01651, EC 1.2.1.25). Catalysed by dihydrolipoyl dehydrogenase: lpdA1, lpdA2.
2-(2'-Methylthio)ethylmalic acid <=> 3-(2'-Methylthio)ethylmalic acid (R08620, EC 4.2.1.170). Catalysed by 3-isopropylmalate/(R)-2-methylmalate dehydratase large subunit: leuC.
Links 2-Oxo-5-methylthiopentanoic acid and Homomethionine. 2-Oxo-5-methylthiopentanoic acid + L-Amino acid <=> Homomethionine + 2-Oxo acid (R08622, EC 2.6.1.-). Catalysed by branched-chain amino acid aminotransferase: ilvK, PEPS_15920.
2-(3'-Methylthio)propylmalic acid <=> 3-(3'-Methylthio)propylmalic acid (R08624, EC 4.2.1.170). Catalysed by 3-isopropylmalate/(R)-2-methylmalate dehydratase large subunit: leuC.
Links 2-Oxo-6-methylthiohexanoic acid and Dihomomethionine. 2-Oxo-6-methylthiohexanoic acid + L-Amino acid <=> Dihomomethionine + 2-Oxo acid (R08626, EC 2.6.1.-). Catalysed by branched-chain amino acid aminotransferase: ilvK, PEPS_15920.
2-(4'-Methylthio)butylmalic acid <=> 3-(4'-Methylthio)butylmalic acid (R08628, EC 4.2.1.170). Catalysed by 3-isopropylmalate/(R)-2-methylmalate dehydratase large subunit: leuC.
2-(5'-Methylthio)pentylmalic acid <=> 3-(5'-Methylthio)pentylmalic acid (R08634, EC 4.2.1.170). Catalysed by 3-isopropylmalate/(R)-2-methylmalate dehydratase large subunit: leuC.
2-(6'-Methylthio)hexylmalic acid <=> 3-(6'-Methylthio)hexylmalic acid (R08641, EC 4.2.1.170). Catalysed by 3-isopropylmalate/(R)-2-methylmalate dehydratase large subunit: leuC.
2-(7'-Methylthio)heptylmalic acid <=> 3-(7'-Methylthio)heptylmalic acid (R08645, EC 4.2.1.170). Catalysed by 3-isopropylmalate/(R)-2-methylmalate dehydratase large subunit: leuC.

Modules complete in this genome
Valine/isoleucine biosynthesis, pyruvate => valine / 2-oxobutanoate => isoleucine (M00019)
Citrate cycle, first carbon oxidation, oxaloacetate => 2-oxoglutarate (M00010)
Citrate cycle, second carbon oxidation, 2-oxoglutarate => oxaloacetate (M00011)
Isoleucine biosynthesis, pyruvate => 2-oxobutanoate (M00535)
Leucine biosynthesis, 2-oxoisovalerate => 2-oxoisocaproate (M00432)
Pyruvate oxidation, pyruvate => acetyl-CoA (M00307)
